A KEGG organism pathway
Organism: Leishmania orientalis (Eukaryotes > Protists > Euglenozoa > Kinetoplasts) (part 2 of 5)
The steps and any description are KEGG's general ones. This genome's genes are matched to them by orthology.

[Reaction sequence 24]
(1) L-Fucose <=> L-Fucose 1-phosphate. ATP + L-Fucose <=> ADP + L-Fucose 1-phosphate (R03161, EC 2.7.1.52). Catalysed by arabinokinase / fucokinase / arabinose-1-phosphate guanylyltransferase / fucose-1-phosphate guanylyltransferase: LSCM4_05579 (92361452).
(2) L-Fucose 1-phosphate <=> GDP-L-fucose. GTP + L-Fucose 1-phosphate <=> Diphosphate + GDP-L-fucose (R01951, EC 2.7.7.30). Catalysed by arabinokinase / fucokinase / arabinose-1-phosphate guanylyltransferase / fucose-1-phosphate guanylyltransferase: LSCM4_05579.

[Reaction sequence 25]
(1) Acetyl-CoA + Oxaloacetate <=> Citrate. Reaction R00351 (LSCM4_07071, LSCM4_07072), as in step 1 of reaction sequence 5.
(2) Citrate <=> Isocitrate. Reaction R01325 (LSCM4_07053), as in step 2 of reaction sequence 5. Then: Reaction R01900 (LSCM4_07053), as in step 2 of reaction sequence 5. Alternatively: Reaction R01324 (LSCM4_07053), as in step 2 of reaction sequence 5.
(3) Isocitrate <=> 2-Oxoglutarate. Reaction R01899 (LSCM4_02582, LSCM4_06576), as in step 3 of reaction sequence 5. Then: Reaction R00268 (LSCM4_02582, LSCM4_06576), as in step 3 of reaction sequence 5. Alternatively: Reaction R00267 (LSCM4_02582, LSCM4_06576), as in step 3 of reaction sequence 5.
(4) 2-Oxoglutarate + Enzyme N6-(lipoyl)lysine => [Dihydrolipoyllysine-residue succinyltransferase] S-succinyldihydrolipoyllysine. 2-Oxoglutarate + Thiamin diphosphate <=> 3-Carboxy-1-hydroxypropyl-ThPP + CO2 (R00621, EC 1.2.4.2). Catalysed by 2-oxoglutarate dehydrogenase E1 component: LSCM4_00374 (92356390), LSCM4_04161 (92360084). Then: 3-Carboxy-1-hydroxypropyl-ThPP + Enzyme N6-(lipoyl)lysine <=> [Dihydrolipoyllysine-residue succinyltransferase] S-succinyldihydrolipoyllysine + Thiamin diphosphate (R03316, EC 1.2.4.2). Catalysed by 2-oxoglutarate dehydrogenase E1 component: LSCM4_00374, LSCM4_04161. Alternatively: 2-Oxoglutarate + Enzyme N6-(lipoyl)lysine <=> [Dihydrolipoyllysine-residue succinyltransferase] S-succinyldihydrolipoyllysine + CO2 (R01700, EC 1.2.4.2). Catalysed by 2-oxoglutarate dehydrogenase E1 component: LSCM4_00374, LSCM4_04161.
(5) [Dihydrolipoyllysine-residue succinyltransferase] S-succinyldihydrolipoyllysine => Succinyl-CoA + Enzyme N6-(dihydrolipoyl)lysine. Succinyl-CoA + Enzyme N6-(dihydrolipoyl)lysine <=> CoA + [Dihydrolipoyllysine-residue succinyltransferase] S-succinyldihydrolipoyllysine (R02570, EC 2.3.1.61). Catalysed by 2-oxoglutarate dehydrogenase E2 component (dihydrolipoamide succinyltransferase): LSCM4_04008 (92359934).
(6) Enzyme N6-(dihydrolipoyl)lysine <=> Enzyme N6-(lipoyl)lysine. Enzyme N6-(dihydrolipoyl)lysine + NAD+ <=> Enzyme N6-(lipoyl)lysine + NADH + H+ (R07618, EC 1.8.1.4). Catalysed by dihydrolipoyl dehydrogenase: LSCM4_03026, LSCM4_03372, LSCM4_03629.
(7) Succinyl-CoA <=> Succinate. GTP + Succinate + CoA <=> GDP + Orthophosphate + Succinyl-CoA (R00432, EC 6.2.1.4). Catalysed by succinyl-CoA synthetase alpha subunit: LSCM4_04572 (92360489), LSCM4_04573 (92360490); succinyl-CoA synthetase beta subunit: LSCM4_00315 (92356335). Alternatively: ITP + Succinate + CoA <=> IDP + Orthophosphate + Succinyl-CoA (R00727, EC 6.2.1.4). Catalysed by succinyl-CoA synthetase alpha subunit: LSCM4_04572, LSCM4_04573; succinyl-CoA synthetase beta subunit: LSCM4_00315.
(8) Succinate <=> Fumarate. Quinone + Succinate <=> Hydroquinone + Fumarate (R02164, EC 1.3.5.1). Catalysed by succinate dehydrogenase (ubiquinone) flavoprotein subunit: LSCM4_05457 (92361331).
(9) Fumarate <=> (S)-Malate. (S)-Malate <=> Fumarate + H2O (R01082, EC 4.2.1.2). Catalysed by fumarate hydratase, class I: LSCM4_05315 (92361196).
(10) (S)-Malate <=> Oxaloacetate. (S)-Malate + NAD+ <=> Oxaloacetate + NADH + H+ (R00342, EC 1.1.1.37). Catalysed by malate dehydrogenase: LSCM4_04054 (92359978); malate dehydrogenase: LSCM4_00772 (92356780), LSCM4_06453 (92362307).

[Reaction sequence 26 (genes listed for only part of it)]
(1) Dolichyl phosphate <=> N-Acetyl-D-glucosaminyldiphosphodolichol. UDP-N-acetyl-alpha-D-glucosamine + Dolichyl phosphate <=> UMP + N-Acetyl-D-glucosaminyldiphosphodolichol (R05969, EC 2.7.8.15). Catalysed by UDP-N-acetylglucosamine--dolichyl-phosphate N-acetylglucosaminephosphotransferase: LSCM4_00452 (92356467).
(2) N-Acetyl-D-glucosaminyldiphosphodolichol <=> N,N'-Chitobiosyldiphosphodolichol. UDP-N-acetyl-D-glucosamine + N-Acetyl-D-glucosaminyldiphosphodolichol <=> UDP + N,N'-Chitobiosyldiphosphodolichol (R05970, EC 2.4.1.141). Catalysed by beta-1,4-N-acetylglucosaminyltransferase: LSCM4_01975 (92357947).
(3) N,N'-Chitobiosyldiphosphodolichol <=> (GlcNAc)2 (Man)1 (PP-Dol)1. GDP-D-mannose + N,N'-Chitobiosyldiphosphodolichol <=> GDP + G00003 (R05972, EC 2.4.1.142). Catalysed by beta-1,4-mannosyltransferase: LSCM4_07092 (92362931).
(4) (GlcNAc)2 (Man)1 (PP-Dol)1 <=> (GlcNAc)2 (Man)2 (PP-Dol)1. GDP-D-mannose + G00003 <=> GDP + G00004 (R05973, EC 2.4.1.132). Catalysed by alpha-1,3/alpha-1,6-mannosyltransferase: LSCM4_00968 (92356968).
(5) (GlcNAc)2 (Man)2 (PP-Dol)1 <=> (GlcNAc)2 (Man)3 (PP-Dol)1. GDP-D-mannose + G00004 <=> GDP + G00005 (R06238, EC 2.4.1.257). Catalysed by alpha-1,3/alpha-1,6-mannosyltransferase: LSCM4_00968.
(6) (GlcNAc)2 (Man)3 (PP-Dol)1 <=> (GlcNAc)2 (Man)4 (PP-Dol)1. G00005 + GDP-D-mannose <=> G10526 + GDP (R06127, EC 2.4.1.131). Catalysed by alpha-1,2-mannosyltransferase: LSCM4_01730 (92357711).
(7) (GlcNAc)2 (Man)4 (PP-Dol)1 <=> (GlcNAc)2 (Man)5 (PP-Dol)1. G10526 + GDP-D-mannose <=> G00006 + GDP (R06128, EC 2.4.1.131). Catalysed by alpha-1,2-mannosyltransferase: LSCM4_01730.
(8) (GlcNAc)2 (Man)5 (PP-Dol)1 <=> (GlcNAc)2 (Man)6 (PP-Dol)1. Dolichyl phosphate D-mannose + G00006 <=> Dolichyl phosphate + G10595 (R06258, EC 2.4.1.258). Catalysed by alpha-1,3-mannosyltransferase: LSCM4_00212 (92356235).
(9) (GlcNAc)2 (Man)6 (PP-Dol)1 <=> (GlcNAc)2 (Man)7 (PP-Dol)1. Dolichyl phosphate D-mannose + G10595 <=> Dolichyl phosphate + G10596 (R06259, EC 2.4.1.259). Catalysed by alpha-1,2-mannosyltransferase: LSCM4_07607 (92363423).
(10) (GlcNAc)2 (Man)7 (PP-Dol)1 <=> (GlcNAc)2 (Man)8 (PP-Dol)1. Reaction R06260. No gene is listed for this step.
(11) (GlcNAc)2 (Man)8 (PP-Dol)1 <=> (GlcNAc)2 (Man)9 (PP-Dol)1. Dolichyl phosphate D-mannose + G10597 <=> Dolichyl phosphate + G00007 (R06261, EC 2.4.1.261). Catalysed by alpha-1,2-mannosyltransferase: LSCM4_07607.
(12) From the substrate of step 1: Dolichyl phosphate <=> Dolichyl beta-D-glucosyl phosphate. Reaction R01005. No gene is listed for this step.
(13) Dolichyl beta-D-glucosyl phosphate + (GlcNAc)2 (Man)9 (PP-Dol)1 <=> (Glc)1 (GlcNAc)2 (Man)9 (PP-Dol)1. Reaction R06262. No gene is listed for this step.
(14) (Glc)1 (GlcNAc)2 (Man)9 (PP-Dol)1 <=> (Glc)2 (GlcNAc)2 (Man)9 (PP-Dol)1. Reaction R06263. No gene is listed for this step.
(15) (Glc)2 (GlcNAc)2 (Man)9 (PP-Dol)1 <=> (Glc)3 (GlcNAc)2 (Man)9 (PP-Dol)1. Reaction R06264. No gene is listed for this step.

[Reaction sequence 27 (genes listed for only part of it)]
(1) trans,trans-Farnesyl diphosphate <=> Presqualene diphosphate. 2 trans,trans-Farnesyl diphosphate <=> Diphosphate + Presqualene diphosphate (R00702, EC 2.5.1.21). Catalysed by farnesyl-diphosphate farnesyltransferase: LSCM4_03404 (92359345).
(2) Presqualene diphosphate <=> Squalene. Presqualene diphosphate + NADPH + H+ <=> Diphosphate + Squalene + NADP+ (R02872, EC 2.5.1.21). Catalysed by farnesyl-diphosphate farnesyltransferase: LSCM4_03404.
(3) Squalene <=> (S)-2,3-Epoxysqualene. Squalene + Oxygen + [Reduced NADPH---hemoprotein reductase] <=> (S)-2,3-Epoxysqualene + [Oxidized NADPH---hemoprotein reductase] + H2O (R02874, EC 1.14.14.17). Catalysed by squalene monooxygenase: LSCM4_07996 (92363806).
(4) (S)-2,3-Epoxysqualene <=> Lanosterol (R03199, EC 5.4.99.7). Catalysed by lanosterol synthase: LSCM4_07766 (92363578).
(5) Lanosterol <=> 4,4-Dimethyl-5alpha-cholesta-8,14,24-trien-3beta-ol. Lanosterol + 3 [Reduced NADPH---hemoprotein reductase] + 3 Oxygen <=> 4,4-Dimethyl-5alpha-cholesta-8,14,24-trien-3beta-ol + Formate + 3 [Oxidized NADPH---hemoprotein reductase] + 4 H2O (R05640, EC 1.14.14.154). Catalysed by sterol 14alpha-demethylase: LSCM4_06050 (92361909).
(6) 4,4-Dimethyl-5alpha-cholesta-8,14,24-trien-3beta-ol <=> 14-Demethyllanosterol. 14-Demethyllanosterol + NADP+ <=> 4,4-Dimethyl-5alpha-cholesta-8,14,24-trien-3beta-ol + NADPH + H+ (R05639, EC 1.3.1.70). Catalysed by Delta14-sterol reductase: LSCM4_02917 (92358871).
(7) 14-Demethyllanosterol <=> 4alpha-Methylzymosterol-4-carboxylate. Reaction R07509. No gene is listed for this step.
(8) 4alpha-Methylzymosterol-4-carboxylate <=> 3-Keto-4-methylzymosterol. Reaction R07494. No gene is listed for this step.
(9) 3-Keto-4-methylzymosterol <=> 4alpha-Methylzymosterol. Reaction R07495. No gene is listed for this step.
(10) 4alpha-Methylzymosterol <=> 4alpha-Carboxy-5alpha-cholesta-8,24-dien-3beta-ol. Reaction R12403. No gene is listed for this step.
(11) 4alpha-Carboxy-5alpha-cholesta-8,24-dien-3beta-ol <=> Zymosterone. Reaction R12404. No gene is listed for this step.
(12) Zymosterone <=> Zymosterol. Reaction R12405. No gene is listed for this step.
(13) Zymosterol <=> Fecosterol. S-Adenosyl-L-methionine + Zymosterol <=> S-Adenosyl-L-homocysteine + Fecosterol (R04427, EC 2.1.1.41). Catalysed by sterol 24-C-methyltransferase: LSCM4_00253 (92356276), LSCM4_00254 (92356277).
(14) Fecosterol <=> Episterol (R07497). Catalysed by C-8 sterol isomerase: LSCM4_03660 (92359590).
(15) Episterol <=> 5-Dehydroepisterol. Episterol + 2 Ferrocytochrome b5 + Oxygen + 2 H+ <=> 5-Dehydroepisterol + 2 Ferricytochrome b5 + 2 H2O (R07491, EC 1.14.19.20). Catalysed by Delta7-sterol 5-desaturase: LSCM4_04781 (92360696).
(16) 5-Dehydroepisterol <=> Ergosta-5,7,22,24(28)-tetraen-3beta-ol. Reaction R07506. No gene is listed for this step.
(17) Ergosta-5,7,22,24(28)-tetraen-3beta-ol <=> Ergosterol. Ergosterol + NADP+ <=> Ergosta-5,7,22,24(28)-tetraen-3beta-ol + NADPH + H+ (R05641, EC 1.3.1.71). Catalysed by Delta24(24(1))-sterol reductase: LSCM4_02382 (92358347).
(18) Ergosterol <=> Vitamin D2. Ergosterol + hn <=> Vitamin D2 (R03677). Non-enzymatic.

[Reaction sequence 28 (genes listed for only part of it)]
(1) alpha-D-Glucose <=> alpha-D-Glucose 6-phosphate. Reaction R01786 (LSCM4_05734, LSCM4_05736, LSCM4_00242, LSCM4_00243), as in step 1 of reaction sequence 17.
(2) alpha-D-Glucose 6-phosphate <=> D-Fructose 6-phosphate. Reaction R13199. No gene is listed for this step.
(3) D-Fructose 6-phosphate <=> D-Fructose 1,6-bisphosphate. ATP + D-Fructose 6-phosphate <=> ADP + D-Fructose 1,6-bisphosphate (R00756, EC 2.7.1.11). Catalysed by 6-phosphofructokinase 1: LSCM4_03695 (92359625).
(4) D-Fructose 1,6-bisphosphate <=> Glycerone phosphate + D-Glyceraldehyde 3-phosphate. Reaction R01068 (LSCM4_00127, LSCM4_00128, LSCM4_00129), as in step 7 of reaction sequence 4.
(5) Glycerone phosphate <=> D-Glyceraldehyde 3-phosphate. Reaction R01015 (LSCM4_05371), as in step 6 of reaction sequence 4.
(6) D-Glyceraldehyde 3-phosphate <=> 3-Phospho-D-glyceroyl phosphate. Reaction R01061 (LSCM4_00247, LSCM4_01678, LSCM4_02220, LSCM4_02221, LSCM4_02222, LSCM4_02223), as in step 5 of reaction sequence 4.
(7) 3-Phospho-D-glyceroyl phosphate <=> 3-Phospho-D-glycerate. Reaction R01512 (LSCM4_02267, LSCM4_06083, LSCM4_06084), as in step 4 of reaction sequence 4.
(8) 3-Phospho-D-glycerate <=> 2-Phospho-D-glycerate. Reaction R01518 (LSCM4_00711), as in step 3 of reaction sequence 4.
(9) 2-Phospho-D-glycerate <=> Phosphoenolpyruvate. Reaction R00658 (LSCM4_03065, LSCM4_04943, LSCM4_04944, LSCM4_04945, LSCM4_04946, LSCM4_04947, LSCM4_04948, LSCM4_04982, LSCM4_04983), as in step 2 of reaction sequence 4.
(10) Phosphoenolpyruvate <=> Pyruvate. ATP + Pyruvate <=> ADP + Phosphoenolpyruvate (R00200, EC 2.7.1.40). Catalysed by pyruvate kinase: LSCM4_01180 (92357176), LSCM4_01181 (92357177), LSCM4_07449 (92363270).

[Reaction sequence 29 (genes listed for only part of it)]
(1) L-Leucine <=> 4-Methyl-2-oxopentanoate. L-Leucine + 2-Oxoglutarate <=> 4-Methyl-2-oxopentanoate + L-Glutamate (R01090, EC 2.6.1.42). Catalysed by branched-chain amino acid aminotransferase: LSCM4_04283 (92360204).
(2) 4-Methyl-2-oxopentanoate + Enzyme N6-(lipoyl)lysine => [Dihydrolipoyllysine-residue (2-methylpropanoyl)transferase] S-(3-methylbutanoyl)dihydrolipoyllysine. 4-Methyl-2-oxopentanoate + Thiamin diphosphate <=> 3-Methyl-1-hydroxybutyl-ThPP + CO2 (R07601, EC 1.2.4.4). Catalysed by 2-oxoisovalerate dehydrogenase E1 component subunit alpha: LSCM4_05876 (92361740); 2-oxoisovalerate dehydrogenase E1 component subunit beta: LSCM4_01183 (92357179). Then: 3-Methyl-1-hydroxybutyl-ThPP + Enzyme N6-(lipoyl)lysine <=> [Dihydrolipoyllysine-residue (2-methylpropanoyl)transferase] S-(3-methylbutanoyl)dihydrolipoyllysine + Thiamin diphosphate (R07602, EC 1.2.4.4). Catalysed by 2-oxoisovalerate dehydrogenase E1 component subunit alpha: LSCM4_05876; 2-oxoisovalerate dehydrogenase E1 component subunit beta: LSCM4_01183.
(3) [Dihydrolipoyllysine-residue (2-methylpropanoyl)transferase] S-(3-methylbutanoyl)dihydrolipoyllysine <=> 3-Methylbutanoyl-CoA + Enzyme N6-(dihydrolipoyl)lysine. 3-Methylbutanoyl-CoA + Enzyme N6-(dihydrolipoyl)lysine <=> CoA + [Dihydrolipoyllysine-residue (2-methylpropanoyl)transferase] S-(3-methylbutanoyl)dihydrolipoyllysine (R04097, EC 2.3.1.168). Catalysed by 2-oxoisovalerate dehydrogenase E2 component (dihydrolipoyl transacylase): LSCM4_08022 (92363832).
(4) Enzyme N6-(dihydrolipoyl)lysine <=> Enzyme N6-(lipoyl)lysine. Reaction R07618 (LSCM4_03026, LSCM4_03372, LSCM4_03629), as in step 6 of reaction sequence 25.
(5) From the product of step 3: 3-Methylbutanoyl-CoA <=> 3-Methylcrotonyl-CoA. 3-Methylbutanoyl-CoA + FAD <=> 3-Methylcrotonyl-CoA + FADH2 (R04095, EC 1.3.8.4, 1.3.8.7). Catalysed by acyl-CoA dehydrogenase: LSCM4_07795; isovaleryl-CoA dehydrogenase: LSCM4_04166 (92360089).
(6) 3-Methylcrotonyl-CoA <=> 3-Methylglutaconyl-CoA. ATP + 3-Methylcrotonyl-CoA + HCO3- <=> ADP + Orthophosphate + 3-Methylglutaconyl-CoA (R04138, EC 6.4.1.4). Catalysed by 3-methylcrotonyl-CoA carboxylase alpha subunit: LSCM4_03430 (92359369); 3-methylcrotonyl-CoA carboxylase beta subunit: LSCM4_05998 (92361859).
(7) 3-Methylglutaconyl-CoA <=> (S)-3-Hydroxy-3-methylglutaryl-CoA. (S)-3-Hydroxy-3-methylglutaryl-CoA <=> 3-Methylglutaconyl-CoA + H2O (R02085, EC 4.2.1.18). Catalysed by methylglutaconyl-CoA hydratase: LSCM4_01215 (92357211).
(8) (S)-3-Hydroxy-3-methylglutaryl-CoA <=> Acetoacetate. Reaction R01360. No gene is listed for this step.

[Reaction sequence 30 (genes listed for only part of it)]
(1) L-Aspartate <=> 4-Phospho-L-aspartate. Reaction R00480. No gene is listed for this step.
(2) 4-Phospho-L-aspartate <=> L-Aspartate 4-semialdehyde. Reaction R02291. No gene is listed for this step.
(3) L-Aspartate 4-semialdehyde <=> L-Homoserine. L-Homoserine + NAD+ <=> L-Aspartate 4-semialdehyde + NADH + H+ (R01773, EC 1.1.1.3). Catalysed by homoserine dehydrogenase: LSCM4_06282 (92362140). Alternatively: L-Homoserine + NADP+ <=> L-Aspartate 4-semialdehyde + NADPH + H+ (R01775, EC 1.1.1.3). Catalysed by homoserine dehydrogenase: LSCM4_06282.
(4) L-Homoserine <=> O-Succinyl-L-homoserine. Reaction R01777. No gene is listed for this step.
(5) O-Succinyl-L-homoserine <=> L-Cystathionine. Reaction R03260. No gene is listed for this step.
(6) From the product of step 3: L-Homoserine <=> O-Phospho-L-homoserine. ATP + L-Homoserine <=> ADP + O-Phospho-L-homoserine (R01771, EC 2.7.1.39). Catalysed by homoserine kinase: LSCM4_02235 (92358203).
(7) O-Phospho-L-homoserine <=> L-Cystathionine. Reaction R13363. No gene is listed for this step.
(8) L-Cystathionine <=> L-Homocysteine. L-Cystathionine + H2O <=> L-Homocysteine + Ammonia + Pyruvate (R01286, EC 4.4.1.13). Catalysed by kynurenine---oxoglutarate transaminase / cysteine-S-conjugate beta-lyase / glutamine---phenylpyruvate transaminase: LSCM4_02450 (92358413); cysteine-S-conjugate beta-lyase: LSCM4_04874 (92360786).
(9) L-Homocysteine <=> L-Methionine. 5-Methyltetrahydrofolate + L-Homocysteine <=> Tetrahydrofolate + L-Methionine (R00946, EC 2.1.1.13). Catalysed by 5-methyltetrahydrofolate--homocysteine methyltransferase: LSCM4_06262 (92362120). Alternatively: 5-Methyltetrahydropteroyltri-L-glutamate + L-Homocysteine <=> Tetrahydropteroyltri-L-glutamate + L-Methionine (R04405, EC 2.1.1.14). Catalysed by 5-methyltetrahydropteroyltriglutamate--homocysteine methyltransferase: LSCM4_03091 (92359043), LSCM4_03733 (92359663).

[Reaction sequence 31 (genes listed for only part of it)]
(1) Acetyl-CoA <=> Acetoacetyl-CoA. Reaction R00238 (LSCM4_03255, LSCM4_03256, LSCM4_03257, LSCM4_03258, LSCM4_03259, LSCM4_03260, LSCM4_03261, LSCM4_03262, LSCM4_03263, LSCM4_03264, LSCM4_03265, LSCM4_04697), as in step 28 of reaction sequence 1.
(2) Acetoacetyl-CoA + Acetyl-CoA <=> (S)-3-Hydroxy-3-methylglutaryl-CoA. Reaction R01978. No gene is listed for this step.
(3) (S)-3-Hydroxy-3-methylglutaryl-CoA <=> (R)-Mevalonate. (R)-Mevalonate + CoA + 2 NADP+ <=> (S)-3-Hydroxy-3-methylglutaryl-CoA + 2 NADPH + 2 H+ (R02082, EC 1.1.1.34). Catalysed by hydroxymethylglutaryl-CoA reductase (NADPH): LSCM4_02246 (92358214).
(4) (R)-Mevalonate <=> (R)-5-Phosphomevalonate. ATP + (R)-Mevalonate <=> ADP + (R)-5-Phosphomevalonate (R02245, EC 2.7.1.36). Catalysed by mevalonate kinase: LSCM4_03141 (92359091).
(5) (R)-5-Phosphomevalonate <=> (R)-5-Diphosphomevalonate. ATP + (R)-5-Phosphomevalonate <=> ADP + (R)-5-Diphosphomevalonate (R03245, EC 2.7.4.2). Catalysed by phosphomevalonate kinase: LSCM4_07320 (92363150).
(6) (R)-5-Diphosphomevalonate <=> Isopentenyl diphosphate. ATP + (R)-5-Diphosphomevalonate <=> ADP + Orthophosphate + Isopentenyl diphosphate + CO2 (R01121, EC 4.1.1.33). Catalysed by diphosphomevalonate decarboxylase: LSCM4_07004 (92362844).
(7) Isopentenyl diphosphate <=> Dimethylallyl diphosphate (R01123, EC 5.3.3.2). Catalysed by isopentenyl-diphosphate Delta-isomerase: LSCM4_01738 (92357719).

[Reaction sequence 32 (genes listed for only part of it)]
(1) UMP <=> UDP. Reaction R00158. No gene is listed for this step.
(2) UDP <=> UTP. ATP + UDP <=> ADP + UTP (R00156, EC 2.7.4.6). Catalysed by nucleoside-diphosphate kinase: LSCM4_01025, LSCM4_01588, LSCM4_02981, LSCM4_02982.
(3) UTP <=> CTP. ATP + UTP + Ammonia <=> ADP + Orthophosphate + CTP (R00571, EC 6.3.4.2). Catalysed by CTP synthase: LSCM4_06135 (92361994). Alternatively: ATP + UTP + L-Glutamine + H2O <=> ADP + Orthophosphate + CTP + L-Glutamate (R00573, EC 6.3.4.2). Catalysed by CTP synthase: LSCM4_06135.
(4) CTP <=> CDP. ATP + CDP <=> ADP + CTP (R00570, EC 2.7.4.6). Catalysed by nucleoside-diphosphate kinase: LSCM4_01025, LSCM4_01588, LSCM4_02981, LSCM4_02982.

[Reaction sequence 33 (genes listed for only part of it)]
(1) Pantothenate <=> D-4'-Phosphopantothenate. ATP + Pantothenate <=> ADP + D-4'-Phosphopantothenate (R03018, EC 2.7.1.33). Catalysed by type II pantothenate kinase: LSCM4_03749 (92359679).
(2) D-4'-Phosphopantothenate <=> (R)-4'-Phosphopantothenoyl-L-cysteine. ATP + D-4'-Phosphopantothenate + L-Cysteine <=> AMP + Diphosphate + (R)-4'-Phosphopantothenoyl-L-cysteine (R04230, EC 6.3.2.51). Catalysed by phosphopantothenate---cysteine ligase (ATP): LSCM4_04548 (92360466).
(3) (R)-4'-Phosphopantothenoyl-L-cysteine <=> Pantetheine 4'-phosphate. (R)-4'-Phosphopantothenoyl-L-cysteine <=> Pantetheine 4'-phosphate + CO2 (R03269, EC 4.1.1.36). Catalysed by phosphopantothenoylcysteine decarboxylase: LSCM4_02075 (92358045).
(4) Pantetheine 4'-phosphate <=> Dephospho-CoA. Reaction R03035. No gene is listed for this step.
(5) Dephospho-CoA <=> CoA. ATP + Dephospho-CoA <=> ADP + CoA (R00130, EC 2.7.1.24). Catalysed by dephospho-CoA kinase: LSCM4_01896 (92357872).

[Reaction sequence 34 (genes listed for only part of it)]
(1) Phosphoenolpyruvate <=> Oxaloacetate. Reaction R00345. No gene is listed for this step.
(2) Oxaloacetate <=> L-Aspartate. L-Aspartate + 2-Oxoglutarate <=> Oxaloacetate + L-Glutamate (R00355, EC 2.6.1.1). Catalysed by aspartate aminotransferase, cytoplasmic: LSCM4_01256 (92357247); aspartate aminotransferase, mitochondrial: LSCM4_05322 (92361202).
(3) L-Aspartate <=> Oxaloacetate. Reaction R00355 (LSCM4_01256, LSCM4_05322), as in step 2 of reaction sequence 34.
(4) Oxaloacetate <=> (S)-Malate. Reaction R00342 (LSCM4_04054, LSCM4_00772, LSCM4_06453), as in step 10 of reaction sequence 25.
(5) (S)-Malate <=> Pyruvate. Reaction R00214. No gene is listed for this step.
(6) Pyruvate <=> L-Alanine. L-Alanine + 2-Oxoglutarate <=> Pyruvate + L-Glutamate (R00258, EC 2.6.1.2). Catalysed by alanine transaminase: LSCM4_07660 (92363473).
(7) L-Alanine <=> Pyruvate. Reaction R00258 (LSCM4_07660), as in step 6 of reaction sequence 34.
(8) Pyruvate <=> Phosphoenolpyruvate. ATP + Pyruvate + Orthophosphate <=> AMP + Phosphoenolpyruvate + Diphosphate (R00206, EC 2.7.9.1). Catalysed by pyruvate, orthophosphate dikinase: LSCM4_06041 (92361901).

[Reaction sequence 35 (genes listed for only part of it)]
(1) 1-Phosphatidyl-D-myo-inositol <=> 1-Phosphatidyl-1D-myo-inositol 4-phosphate. ATP + 1-Phosphatidyl-D-myo-inositol <=> ADP + 1-Phosphatidyl-1D-myo-inositol 4-phosphate (R03361, EC 2.7.1.67). Catalysed by phosphatidylinositol 4-kinase A: LSCM4_03598 (92359529); phosphatidylinositol 4-kinase B: LSCM4_01085 (92357084).
(2) 1-Phosphatidyl-1D-myo-inositol 4-phosphate <=> 1-Phosphatidyl-D-myo-inositol 4,5-bisphosphate. ATP + 1-Phosphatidyl-1D-myo-inositol 4-phosphate <=> ADP + 1-Phosphatidyl-D-myo-inositol 4,5-bisphosphate (R03469, EC 2.7.1.68). Catalysed by 1-phosphatidylinositol-4-phosphate 5-kinase: LSCM4_01036 (92357035).
(3) 1-Phosphatidyl-D-myo-inositol 4,5-bisphosphate <=> D-myo-Inositol 1,4,5-trisphosphate. 1-Phosphatidyl-D-myo-inositol 4,5-bisphosphate + H2O <=> D-myo-Inositol 1,4,5-trisphosphate + 1,2-Diacyl-sn-glycerol (R03435, EC 3.1.4.11). Catalysed by phosphatidylinositol phospholipase C, delta: LSCM4_02218 (92358186).
(4) D-myo-Inositol 1,4,5-trisphosphate <=> 1D-myo-Inositol 1,3,4,5-tetrakisphosphate. Reaction R03433. No gene is listed for this step.

[Reaction sequence 36 (genes listed for only part of it)]
(1) Palmitoyl-CoA <=> 3-Dehydrosphinganine. Palmitoyl-CoA + L-Serine <=> 3-Dehydrosphinganine + CoA + CO2 (R01281, EC 2.3.1.50). Catalysed by serine palmitoyltransferase: LSCM4_01101 (92357100), LSCM4_01211 (92357207).
(2) 3-Dehydrosphinganine <=> Sphinganine. Sphinganine + NADP+ <=> 3-Dehydrosphinganine + NADPH + H+ (R02978, EC 1.1.1.102). Catalysed by 3-dehydrosphinganine reductase: LSCM4_01212 (92357208).
(3) Sphinganine <=> Dihydroceramide. Reaction R06517. No gene is listed for this step.
(4) Dihydroceramide <=> N-Acylsphingosine. Dihydroceramide + 2 Ferrocytochrome b5 + Oxygen + 2 H+ <=> N-Acylsphingosine + 2 Ferricytochrome b5 + 2 H2O (R06519, EC 1.14.19.17). Catalysed by sphingolipid 4-desaturase/C4-monooxygenase: LSCM4_05155 (92361059).
(5) N-Acylsphingosine <=> Sphingosine. Reaction R01494. No gene is listed for this step.

[Reaction sequence 37 (genes listed for only part of it)]
(1) D-Galactose <=> alpha-D-Galactose (R10619, EC 5.1.3.3). Catalysed by aldose 1-epimerase: LSCM4_01271 (92357262), LSCM4_01272 (92357263), LSCM4_04657 (92360573).
(2) alpha-D-Galactose <=> alpha-D-Galactose 1-phosphate. ATP + alpha-D-Galactose <=> ADP + alpha-D-Galactose 1-phosphate (R01092, EC 2.7.1.6). Catalysed by galactokinase: LSCM4_01458 (92357445).
(3) alpha-D-Galactose 1-phosphate + UDP-glucose <=> UDP-alpha-D-galactose + D-Glucose 1-phosphate. Reaction R00955. No gene is listed for this step.
(4) UDP-alpha-D-galactose <=> UDP-glucose. Reaction R00291 (LSCM4_02556), as in step 1 of reaction sequence 23.

[Reaction sequence 38 (genes listed for only part of it)]
(1) (Glc)3 (GlcNAc)2 (Man)9 (Asn)1 <=> (Glc)2 (GlcNAc)2 (Man)9 (Asn)1. H2O + G00009 <=> beta-D-Glucose + G00171 (R05979, EC 3.2.1.106). Catalysed by mannosyl-oligosaccharide glucosidase: LSCM4_03981 (92359907).
(2) (Glc)2 (GlcNAc)2 (Man)9 (Asn)1 <=> (Glc)1 (GlcNAc)2 (Man)9 (Asn)1. H2O + G00171 <=> D-Glucose + G00010 (R05980, EC 3.2.1.207). Catalysed by mannosyl-oligosaccharide alpha-1,3-glucosidase: LSCM4_07011 (92362851).
(3) (Glc)1 (GlcNAc)2 (Man)9 (Asn)1 <=> (GlcNAc)2 (Man)9 (Asn)1. H2O + G00010 <=> D-Glucose + G00011 (R05981, EC 3.2.1.207). Catalysed by mannosyl-oligosaccharide alpha-1,3-glucosidase: LSCM4_07011.
(4) (GlcNAc)2 (Man)9 (Asn)1 <=> (GlcNAc)2 (Man)8 (Asn)1. Reaction R06722. No gene is listed for this step.
(5) (GlcNAc)2 (Man)8 (Asn)1 <=> (GlcNAc)2 (Man)5 (Asn)1. Reaction R12479. No gene is listed for this step.

[Reaction sequence 39 (genes listed for only part of it)]
(1) D-Fructose 6-phosphate <=> D-Glucosamine 6-phosphate. L-Glutamine + D-Fructose 6-phosphate <=> L-Glutamate + D-Glucosamine 6-phosphate (R00768, EC 2.6.1.16). Catalysed by glutamine---fructose-6-phosphate transaminase (isomerizing): LSCM4_07802 (92363613).
(2) D-Glucosamine 6-phosphate <=> N-Acetyl-D-glucosamine 6-phosphate. Acetyl-CoA + D-Glucosamine 6-phosphate <=> CoA + N-Acetyl-D-glucosamine 6-phosphate (R02058, EC 2.3.1.4). Catalysed by glucosamine-phosphate N-acetyltransferase: LSCM4_04073 (92359996).
(3) N-Acetyl-D-glucosamine 6-phosphate <=> N-Acetyl-alpha-D-glucosamine 1-phosphate. Reaction R08193. No gene is listed for this step.
(4) N-Acetyl-alpha-D-glucosamine 1-phosphate <=> UDP-N-acetyl-alpha-D-glucosamine. UTP + N-Acetyl-alpha-D-glucosamine 1-phosphate <=> Diphosphate + UDP-N-acetyl-alpha-D-glucosamine (R00416, EC 2.7.7.23). Catalysed by UDP-N-acetylglucosamine/UDP-N-acetylgalactosamine diphosphorylase: LSCM4_02579 (92358540).

[Reaction sequence 40 (genes listed for only part of it)]
(1) Dimethylallyl diphosphate + Isopentenyl diphosphate <=> Geranyl diphosphate. Dimethylallyl diphosphate + Isopentenyl diphosphate <=> Diphosphate + Geranyl diphosphate (R01658, EC 2.5.1.1). Catalysed by farnesyl diphosphate synthase: LSCM4_01879 (92357855).
(2) Geranyl diphosphate + Isopentenyl diphosphate <=> trans,trans-Farnesyl diphosphate. Geranyl diphosphate + Isopentenyl diphosphate <=> Diphosphate + trans,trans-Farnesyl diphosphate (R02003, EC 2.5.1.10). Catalysed by farnesyl diphosphate synthase: LSCM4_01879.
(3) trans,trans-Farnesyl diphosphate + Isopentenyl diphosphate <=> Geranylgeranyl diphosphate. Reaction R02061. No gene is listed for this step.

[Reaction sequence 41 (genes listed for only part of it)]
(1) 1D-myo-Inositol 1,3,4,5-tetrakisphosphate <=> 1D-myo-Inositol 1,3,4-trisphosphate. 1D-myo-Inositol 1,3,4,5-tetrakisphosphate + H2O <=> 1D-myo-Inositol 1,3,4-trisphosphate + Orthophosphate (R03430, EC 3.1.3.56). Catalysed by inositol polyphosphate 5-phosphatase INPP5A: LSCM4_06042 (92361902).
(2) 1D-myo-Inositol 1,3,4-trisphosphate <=> D-myo-Inositol 3,4-bisphosphate. Reaction R03427. No gene is listed for this step.
(3) D-myo-Inositol 3,4-bisphosphate <=> 1D-myo-Inositol 3-phosphate. Reaction R04372. No gene is listed for this step.
(4) 1D-myo-Inositol 3-phosphate <=> myo-Inositol. 1D-myo-Inositol 3-phosphate + H2O <=> myo-Inositol + Orthophosphate (R01187, EC 3.1.3.25). Catalysed by myo-inositol-1(or 4)-monophosphatase: LSCM4_06989 (92362830).

[Reaction sequence 42]
(1) L-Glutamate <=> gamma-L-Glutamyl-L-cysteine. ATP + L-Glutamate + L-Cysteine <=> ADP + Orthophosphate + gamma-L-Glutamyl-L-cysteine (R00894, EC 6.3.2.2). Catalysed by glutamate---cysteine ligase catalytic subunit: LSCM4_07166 (92363004).
(2) gamma-L-Glutamyl-L-cysteine <=> Glutathione. ATP + gamma-L-Glutamyl-L-cysteine + Glycine <=> ADP + Orthophosphate + Glutathione (R00497, EC 6.3.2.3). Catalysed by glutathione synthase: LSCM4_04917 (92360828).

[Reaction sequence 43 (genes listed for only part of it)]
(1) sn-Glycerol 3-phosphate <=> 1-Acyl-sn-glycerol 3-phosphate. sn-Glycerol 3-phosphate + Acyl-CoA <=> 1-Acyl-sn-glycerol 3-phosphate + CoA (R00851, EC 2.3.1.15). Catalysed by glycerol-3-phosphate O-acyltransferase / dihydroxyacetone phosphate acyltransferase: LSCM4_08205 (92364009).
(2) 1-Acyl-sn-glycerol 3-phosphate <=> Phosphatidate. Reaction R02241. No gene is listed for this step.
(3) Phosphatidate <=> 1,2-Diacyl-sn-glycerol. Phosphatidate + H2O <=> 1,2-Diacyl-sn-glycerol + Orthophosphate (R02239, EC 3.1.3.4). Catalysed by phospholipid phosphatase: LSCM4_07046 (92362885); phosphatidate phosphatase LPIN: LSCM4_07790 (92363601).
(4) 1,2-Diacyl-sn-glycerol <=> Triacylglycerol. Reaction R02251. No gene is listed for this step.

[Reaction sequence 44 (genes listed for only part of it)]
(1) Ethanolamine <=> Ethanolamine phosphate. Reaction R01468. No gene is listed for this step.
(2) Ethanolamine phosphate <=> CDP-ethanolamine. CTP + Ethanolamine phosphate <=> Diphosphate + CDP-ethanolamine (R02038, EC 2.7.7.14). Catalysed by ethanolamine-phosphate cytidylyltransferase: LSCM4_02759 (92358713).
(3) CDP-ethanolamine <=> Phosphatidylethanolamine. CDP-ethanolamine + 1,2-Diacyl-sn-glycerol <=> CMP + Phosphatidylethanolamine (R02057, EC 2.7.8.1). Catalysed by ethanolaminephosphotransferase: LSCM4_00627 (92356638).

[Reaction sequence 45 (genes listed for only part of it)]
(1) Phosphatidate <=> CDP-diacylglycerol. CTP + Phosphatidate <=> Diphosphate + CDP-diacylglycerol (R01799, EC 2.7.7.41). Catalysed by phosphatidate cytidylyltransferase: LSCM4_05149 (92361053).
(2) CDP-diacylglycerol <=> Phosphatidylserine. Reaction R01800. No gene is listed for this step.
(3) Phosphatidylserine <=> Phosphatidylethanolamine. Phosphatidylserine <=> Phosphatidylethanolamine + CO2 (R02055, EC 4.1.1.65). Catalysed by phosphatidylserine decarboxylase: LSCM4_01662 (92357644).

[Further reactions]
Acetyl-[acyl-carrier protein] + Malonyl-[acyl-carrier protein] <=> Acetoacetyl-[acp]. Acetyl-[acyl-carrier protein] + Malonyl-[acyl-carrier protein] <=> Acetoacetyl-[acp] + CO2 + Acyl-carrier protein (R04355, EC 2.3.1.179). Catalysed by 3-oxoacyl-[acyl-carrier-protein] synthase II: LSCM4_02600 (92358561).

Name of this pathway: Metabolic pathways - Leishmania orientalis
KEGG pathway loi01100
